A KEGG organism pathway
Organism: Legionella pneumophila subsp. pneumophila Philadelphia 1 (serogroup 1) (Prokaryotes > Bacteria > other Gammaproteobacteria > Legionella)
The steps and any description are KEGG's general ones. This genome's genes are matched to them by orthology.

## Genes
* rpoB (lpg0322): DNA-directed RNA polymerase beta subunit [K03043; EC 2.7.7.6]
* rpoC (lpg0323): DNA-directed RNA polymerase beta' subunit [K03046; EC 2.7.7.6]
* rpoA (lpg0354): DNA-directed RNA polymerase alpha subunit RpoA [K03040; EC 2.7.7.6]

Name of this pathway: RNA polymerase - Legionella pneumophila subsp. pneumophila Philadelphia 1 (serogroup 1)
KEGG pathway lpn03020
Class: Genetic Information Processing > Transcription
